genome6 (anttonalberdi/metadeep): tetrapyrrole biosynthesis I (from glutamate)
Organism: an organism or community that the file does not name
6 reactions and 6 genes.
The model file names no subsystems; reactions are grouped by the subsystem or pathway that their identifiers have in BiGG, VMH, KEGG or MetaCyc, so a group may be only a fragment of its pathway.

- a tRNAglu + L-glutamate + ATP -> an L-glutamyl-[tRNAGlu] + diphosphate + AMP in the cytosol. glutamate—tRNA ligase, encoded by NODE_133_length_83650_cov_31.370740_44.
- an L-glutamyl-[tRNAGlu] + NADPH + H+ -> (S)-4-amino-5-oxopentanoate + NADP+ + a tRNAglu in the cytosol. glutamyl-tRNA reductase, encoded by NODE_5_length_178483_cov_27.003492_72.
- (S)-4-amino-5-oxopentanoate -> 5-aminolevulinate in the cytosol. glutamate-1-semialdehyde 2,1-aminomutase, encoded by NODE_5_length_178483_cov_27.003492_77.
- 2 5-aminolevulinate -> H+ + 2 H2O + porphobilinogen in the cytosol. porphobilinogen synthase, encoded by NODE_5_length_178483_cov_27.003492_76.
- 4 porphobilinogen + H2O -> preuroporphyrinogen + 4 ammonium in the cytosol. hydroxymethylbilane synthase, encoded by NODE_5_length_178483_cov_27.003492_74.
- preuroporphyrinogen -> uroporphyrinogen-III + H2O in the cytosol. uroporphyrinogen-III synthase, encoded by NODE_5_length_178483_cov_27.003492_75.

Genes: NODE_133_length_83650_cov_31.370740_44, NODE_5_length_178483_cov_27.003492_77, NODE_5_length_178483_cov_27.003492_76, NODE_5_length_178483_cov_27.003492_75, NODE_5_length_178483_cov_27.003492_74, NODE_5_length_178483_cov_27.003492_72